TBepi3256 (celawson87/reverseEcology): Citrate cycle (TCA cycle)
Organism: an organism or community that the file does not name
6 reactions and 5 genes.
The model file names no subsystems; reactions are grouped by the subsystem or pathway that their identifiers have in BiGG, VMH, KEGG or MetaCyc, so a group may be only a fragment of its pathway.

- NADP + Isocitrate <-> NADPH + H+ + Oxalosuccinate in the cytosol. Isocitrate:NADP+ oxidoreductase (decarboxylating) (EC 1.1.1.42), encoded by TBepi3256_CDS_370.
- H+ + Oxalosuccinate -> CO2 + 2-Oxoglutarate in the cytosol. Oxalosuccinate:NADP+ oxidoreductase (decarboxylating) (EC 1.1.1.42, 4.1.1.-), encoded by TBepi3256_CDS_370.
- Isocitrate <-> H2O + cis-Aconitate in the cytosol. isocitrate hydro-lyase (EC 4.2.1.3), encoded by unknown gene and TBepi3256_CDS_901.
- Citrate <-> H2O + cis-Aconitate in the cytosol. citrate hydro-lyase (EC 4.2.1.3, 4.2.1.4), encoded by unknown gene and TBepi3256_CDS_901.
- L-Malate <-> H2O + Fumarate in the cytosol. (S)-Malate hydro-lyase (EC 4.2.1.2), encoded by TBepi3256_CDS_524.
- ATP + CoA + Succinate <-> ADP + Phosphate + Succinyl-CoA in the cytosol. Succinate:CoA ligase (ADP-forming) (EC 6.2.1.5), encoded by TBepi3256_CDS_377 and TBepi3256_CDS_376.